One subsystem of Lactobacillus rhamnosus strain 389_LRHA (Tjmoutinho/Lactobacillus), a genome-scale metabolic model of Lacticaseibacillus rhamnosus: 10 reactions and 13 genes.
The model file names no subsystems; reactions are grouped by the subsystem or pathway that their identifiers have in BiGG, VMH, KEGG or MetaCyc, so a group may be only a fragment of its pathway.

1. CoA:apo-[acyl-carrier-protein] pantetheinephosphotransferase, EC 2.7.8.-, 2.7.8.7
   CoA + apo-ACP ⇌ Adenosine 3-5-bisphosphate + ACP  (cytosol)
   Genes: 47715__SBML_DOTgSBML_DOT__peg_._2571 or 47715__SBML_DOTgSBML_DOT__peg_._6017

2. ATP:pantothenate 4'-phosphotransferase, EC 2.7.1.33
   ATP + PAN ⇌ ADP + H+ + 4-phosphopantothenate  (cytosol)
   Genes: (47715__SBML_DOTgSBML_DOT__peg_._2258 or 47715__SBML_DOTgSBML_DOT__peg_._4093 or 47715__SBML_DOTgSBML_DOT__peg_._5876) or (47715__SBML_DOTgSBML_DOT__peg_._2258 or 47715__SBML_DOTgSBML_DOT__peg_._4093 or 47715__SBML_DOTgSBML_DOT__peg_._5876)

3. (R)-4'-Phosphopantothenate:L-cysteine ligase, EC 6.3.2.5
   CTP + L-Cysteine + 4-phosphopantothenate → PPi + CMP + 2 H+ + (R)-4'-Phosphopantothenoyl-L-cysteine  (cytosol)
   Genes: 47715__SBML_DOTgSBML_DOT__peg_._1662 or 47715__SBML_DOTgSBML_DOT__peg_._414

4. ATP:pantothenate 4'-phosphotransferase, EC 2.7.1.33
   ATP + N-Pantothenoylcysteine ⇌ ADP + H+ + (R)-4'-Phosphopantothenoyl-L-cysteine  (cytosol)
   Genes: 47715__SBML_DOTgSBML_DOT__peg_._2258 or 47715__SBML_DOTgSBML_DOT__peg_._4093 or 47715__SBML_DOTgSBML_DOT__peg_._5876

5. N-[(R)-4'-Phosphopantothenoyl]-L-cysteine carboxy-lyase, EC 4.1.1.36
   H+ + (R)-4'-Phosphopantothenoyl-L-cysteine → CO2 + Phosphopantetheine  (cytosol)
   Genes: (47715__SBML_DOTgSBML_DOT__peg_._1662 or 47715__SBML_DOTgSBML_DOT__peg_._414) and (47715__SBML_DOTgSBML_DOT__peg_._1662 or 47715__SBML_DOTgSBML_DOT__peg_._414)

6. ATP:pantetheine-4'-phosphate adenylyltransferase, EC 2.7.7.3
   ATP + Phosphopantetheine ⇌ PPi + Dephospho-CoA  (cytosol)
   Genes: 47715__SBML_DOTgSBML_DOT__peg_._2902 or 47715__SBML_DOTgSBML_DOT__peg_._5918

7. ATP:dephospho-CoA 3'-phosphotransferase, EC 2.7.1.24
   ATP + Dephospho-CoA → ADP + CoA + H+  (cytosol)
   Genes: 47715__SBML_DOTgSBML_DOT__peg_._1621 or 47715__SBML_DOTgSBML_DOT__peg_._2248

8. ATP:pantothenate 4'-phosphotransferase, EC 2.7.1.33, 2.7.1.34
   ATP + Pantetheine ⇌ ADP + H+ + Phosphopantetheine  (cytosol)
   Genes: 47715__SBML_DOTgSBML_DOT__peg_._2258 or 47715__SBML_DOTgSBML_DOT__peg_._4093 or 47715__SBML_DOTgSBML_DOT__peg_._5876

9. (R)-4'-Phosphopantothenate:L-cysteine ligase, EC 6.3.2.5, 6.3.2.51
   ATP + L-Cysteine + 4-phosphopantothenate → PPi + AMP + 2 H+ + (R)-4'-Phosphopantothenoyl-L-cysteine  (cytosol)
   Genes: 47715__SBML_DOTgSBML_DOT__peg_._1662 or 47715__SBML_DOTgSBML_DOT__peg_._414

10. 5,10-Methylenetetrahydrofolate:3-methyl-2-oxobutanoate hydroxymethyltransferase, EC 2.1.2.11
   H2O + 3-Methyl-2-oxobutanoate + 5-10-Methylenetetrahydrofolate ⇌ Tetrahydrofolate + 2-Dehydropantoate  (cytosol)
   Genes: 47715__SBML_DOTgSBML_DOT__peg_._1679 or 47715__SBML_DOTgSBML_DOT__peg_._3200

Genes: 47715__SBML_DOTgSBML_DOT__peg_._1662, 47715__SBML_DOTgSBML_DOT__peg_._414, 47715__SBML_DOTgSBML_DOT__peg_._1621, 47715__SBML_DOTgSBML_DOT__peg_._2248, 47715__SBML_DOTgSBML_DOT__peg_._2902, 47715__SBML_DOTgSBML_DOT__peg_._5918, 47715__SBML_DOTgSBML_DOT__peg_._2571, 47715__SBML_DOTgSBML_DOT__peg_._6017, 47715__SBML_DOTgSBML_DOT__peg_._2258, 47715__SBML_DOTgSBML_DOT__peg_._4093, 47715__SBML_DOTgSBML_DOT__peg_._5876, 47715__SBML_DOTgSBML_DOT__peg_._1679, 47715__SBML_DOTgSBML_DOT__peg_._3200

Subsystem: Pantothenate and CoA biosynthesis